IJN1463EXP_duplicated (brsynth/damn_library): Cell Envelope Biosynthesis, O antigen Biosynthesis
Organism: Pseudomonas putida KT2440
11 reactions and 13 genes.
The model file names no subsystems; reactions are grouped by the subsystem or pathway that their identifiers have in BiGG, VMH, KEGG or MetaCyc, so a group may be only a fragment of its pathway.

- GDP D rhamnose + Undecaprenyl diphospho N-acetyl-glucosamine → GMP + Rhamnosyl alpha 1 3 N acetyl glucosamine undecaprenyl diphosphate in the cytosol. Alpha D rhamnosyltransferase  WbpZ  Pseudomonas specific, encoded by wbpZ.
- 2 GDP D rhamnose + Rhamnosyl alpha 1 3 N acetyl glucosamine undecaprenyl diphosphate → 3n Rhamnosyl alfa 1 3 N acetyl glucosamine undecaprenyl diphosphate + 2 GMP in the cytosol. Alpha D rhamnosyltransferase  WbpY  Pseudomonas specific, encoded by wbpY.
- UDP-N-acetyl-D-glucosamine → H2O + UDP 2 acetamido 2 6 dideoxy D xylo 4 hexulose in the cytosol. UDP D GlcNAc 4 6 dehydratase, encoded by wbpM.
- H+ + Nicotinamide adenine dinucleotide - reduced + UDP 2 acetamido 2 6 dideoxy D xylo 4 hexulose → Nicotinamide adenine dinucleotide + UDP 2 acetamido 2 deoxy D quinovose in the cytosol. UDP 2 acetamido 2 6 dideoxy D xylo 4 hexulose, encoded by wbpV.
- Undecaprenyl phosphate + UDP 2 acetamido 2 deoxy D quinovose → UMP + Undecaprenyl diphospho 2 acetamido 2 deoxy D quinovose in the cytosol. UDP 2 acetamido 2 deoxy D quinovoseundecaprenylphosphate transferase, encoded by wbpL.
- ATP [cytosol] + H2O [cytosol] + Undecaprenyl diphospho 2 acetamido 2 deoxy D quinovose [cytosol] → ADP [cytosol] + H+ [cytosol] + Phosphate [cytosol] + Undecaprenyl diphospho 2 acetamido 2 deoxy D quinovose [periplasm]. O specific antigen  B band  Pputida transport via ABC system  periplasm, encoded by PP_1778 and PP_1779.
- Lipopolysaccharide core Pputida + Undecaprenyl diphospho 2 acetamido 2 deoxy D quinovose → H+ + Lipopolysacharide LPS from P putida KT2440 + Undecaprenyl diphosphate in the periplasm. Pseudomonas LPS O antigen ligase  periplasm, encoded by wzy.
- ATP [cytosol] + H2O [cytosol] + Lipopolysacharide LPS from P putida KT2440 [periplasm] → ADP [cytosol] + H+ [cytosol] + Lipopolysacharide LPS from P putida KT2440 [extracellular space] + Phosphate [cytosol]. P putida exopolysacharide LPS   transport via ABC system  periplasm to extracellular, encoded by PP_0954 and lptB and PP_0955 and PP_0982 and PP_0983.
- Undecaprenyl diphospho 2 acetamido 2 deoxy D quinovose [cytosol] → Undecaprenyl diphospho 2 acetamido 2 deoxy D quinovose [periplasm]. O specific antigen  B band  Pputida transport via flipase, no gene assigned.
- H+ + Nicotinamide adenine dinucleotide phosphate - reduced + UDP 2 acetamido 2 6 dideoxy D xylo 4 hexulose → Nicotinamide adenine dinucleotide phosphate + UDP 2 acetamido 2 deoxy D quinovose in the cytosol. UDP 2 acetamido 2 6 dideoxy D xylo 4 hexulose, encoded by wbpV.
- Undecaprenyl phosphate + UDPgalactose → Undecaprenyl diphosphate galactose + UMP in the cytosol. Undecaprenol phosphate galactosephosphotransferase, encoded by wbpL.